One subsystem of Lactobacillus mucosae strain KHPX11 (Tjmoutinho/Lactobacillus), a genome-scale metabolic model of Limosilactobacillus mucosae: 22 reactions and 16 genes.
The model file names no subsystems; reactions are grouped by the subsystem or pathway that their identifiers have in BiGG, VMH, KEGG or MetaCyc, so a group may be only a fragment of its pathway.

1. gamma-glutamyl-gamma aminobutyric acid dehydrogenase, EC 1.2.1.-
   H2O + NADP + gamma-glutamyl-gamma-butyraldehyde -> NADPH + 2 H+ + gamma-Glutamyl-GABA  (cytosol)
   Genes: 97478_._21_._peg_._1000

2. L-Arginine iminohydrolase, EC 3.5.3.6
   H2O + L-Arginine -> NH3 + Citrulline  (cytosol)
   Genes: 97478_._21_._peg_._266 or 97478_._21_._peg_._266

3. N2-Acetyl-L-ornithine:2-oxoglutarate aminotransferase, EC 2.6.1.11
   2-Oxoglutarate + N-Acetylornithine <-> L-Glutamate + 2-Acetamido-5-oxopentanoate  (cytosol)
   Genes: 97478_._21_._peg_._1134

4. ATP:L-glutamate 5-phosphotransferase, EC 2.7.2.11
   ATP + L-Glutamate <-> ADP + L-Glutamyl 5-phosphate  (cytosol)
   Genes: 97478_._21_._peg_._1076

5. L-glutamate-5-semialdehyde:NADP+ 5-oxidoreductase (phosphorylating), EC 1.2.1.41
   NADPH + H+ + L-Glutamyl 5-phosphate -> NADP + Phosphate + L-Glutamate5-semialdehyde  (cytosol)
   Genes: 97478_._21_._peg_._1077

6. L-glutamate 5-semialdehyde dehydratase (spontaneous)
   L-Glutamate5-semialdehyde -> H2O + H+ + 1-Pyrroline-5-carboxylate  (cytosol)

7. L-Proline:NADP+ 5-oxidoreductase, EC 1.5.1.2
   NADP + L-Proline <-> NADPH + 2 H+ + 1-Pyrroline-5-carboxylate  (cytosol)
   Genes: 97478_._21_._peg_._17

8. L-Proline:NAD+ 5-oxidoreductase, EC 1.5.1.2
   NAD + L-Proline <-> NADH + 2 H+ + 1-Pyrroline-5-carboxylate  (cytosol)
   Genes: 97478_._21_._peg_._17

9. Acetyl-CoA:L-glutamate N-acetyltransferase, EC 2.3.1.1
   Acetyl-CoA + L-Glutamate -> CoA + H+ + N-Acetyl-L-glutamate  (cytosol)
   Genes: 97478_._21_._peg_._1136

10. N2-Acetyl-L-ornithine:L-glutamate N-acetyltransferase, EC 2.3.1.35
   L-Glutamate + N-Acetylornithine <-> Ornithine + N-Acetyl-L-glutamate  (cytosol)
   Genes: 97478_._21_._peg_._1136

11. L-ornithine carboxy-lyase (putrescine-forming), EC 4.1.1.17
   Ornithine + H+ -> CO2 + Putrescine  (cytosol)
   Genes: 97478_._21_._peg_._994

12. L-Arginine:4-aminobutanoate amidinotransferase, EC 2.1.4.1
   L-Arginine + GABA <-> Ornithine + 4-Guanidinobutanoate  (cytosol)
   Genes: 97478_._21_._peg_._155

13. Carbamoyl-phosphate:L-ornithine carbamoyltransferase, EC 2.1.3.3
   Ornithine + Carbamoylphosphate -> Phosphate + H+ + Citrulline  (cytosol)
   Genes: 97478_._21_._peg_._1436

14. 4-Guanidinobutanoate amidinohydrolase, EC 3.5.3.7
   H2O + 4-Guanidinobutanoate <-> Urea + GABA  (cytosol)
   Genes: 97478_._21_._peg_._990

15. ATP:N-acetyl-L-glutamate 5-phosphotransferase, EC 2.7.2.8
   ATP + N-Acetyl-L-glutamate -> ADP + n-acetylglutamyl-phosphate  (cytosol)

16. N-acetyl-L-glutamate-5-semialdehyde:NADP+ 5-oxidoreductase (phosphrylating), EC 1.2.1.38
   NADPH + H+ + n-acetylglutamyl-phosphate -> NADP + Phosphate + 2-Acetamido-5-oxopentanoate  (cytosol)
   Genes: 97478_._21_._peg_._1137

17. 4-Guanidinobutanamide amidohydrolase, EC 3.5.1.4
   H2O + 4-Guanidinobutanamide -> NH3 + 4-Guanidinobutanoate  (cytosol)
   Genes: 97478_._21_._peg_._1096

18. carbamoyl-phosphate:N2-acetyl-L-ornithine carbamoyltransferase, EC 2.1.3.9
   Carbamoylphosphate + N-Acetylornithine -> Phosphate + H+ + N-Acetyl-L-citrulline  (cytosol)
   Genes: 97478_._21_._peg_._156

19. 4-aminobutanal:NAD+ 1-oxidoreductase, EC 1.2.1.-, 1.2.1.19, 1.2.1.3
   H2O + NAD + 4-Aminobutanal -> NADH + 2 H+ + GABA  (cytosol)
   Genes: 97478_._21_._peg_._1000

20. rxn05126, EC 1.2.1.-
   H2O + NAD + gamma-glutamyl-gamma-butyraldehyde -> NADH + 2 H+ + gamma-Glutamyl-GABA  (cytosol)
   Genes: 97478_._21_._peg_._1000

21. N2-succinyl-L-arginine iminohydrolase (decarboxylating), EC 2.6.1.69, 3.5.3.23
   2 H2O + 2 H+ + N2-Succinyl-L-arginine -> CO2 + 2 NH3 + N2-Succinyl-L-ornithine  (cytosol)
   Genes: 97478_._21_._peg_._266

22. Urea-1-carboxylate amidohydrolase, EC 3.5.1.54
   H2O + 3 H+ + Allophanate -> 2 CO2 + 2 NH3  (cytosol)
   Genes: 97478_._21_._peg_._1853 and 97478_._21_._peg_._1854

Subsystem: Arginine and proline metabolism